One subsystem of AGORA2 Streptococcus agalactiae LMG 15094, a genome-scale metabolic model of Streptococcus agalactiae LMG 15094, version 2.01: 22 reactions and 19 genes.

reaction | equation | compartment | EC | gene rule | PMID
Carbamoyl-Phosphate Synthase (Glutamine-Hydrolysing) | 2 ATP + L-glutamine + H2O + Bicarbonate => 2 ADP + Carbamoyl phosphate + L-glutamate + 2 H+ + phosphate | cytosol | 6.3.5.5 | 1154823.3.1844_4.peg or 1154823.3.1845_1.peg or 1154823.3.963_1.peg or 1154823.3.964_4.peg | -
aspartate carbamoyltransferase | L-aspartate + Carbamoyl phosphate => N-Carbamoyl-L-aspartate + H+ + phosphate | cytosol | 2.1.3.2 | 1154823.3.965_5.peg | -
Dihydroorotase | (S)-dihydroorotate + H2O <=> N-Carbamoyl-L-aspartate + H+ | cytosol | 3.5.2.3 | 1154823.3.966_6.peg | -
CTP Synthase (Glutamine) | ATP + L-glutamine + H2O + UTP => ADP + CTP + L-glutamate + 2 H+ + phosphate | cytosol | 6.3.4.2 | 1154823.3.1948_19.peg | -
Fumarate dependent DHORD | (S)-dihydroorotate + Fumarate => Orotate + Succinate | cytosol | 1.3.98.1 | 1154823.3.1435_9.peg | -
Orotidine-5-phosphate pyrophosphate phosphoribosyltransferase | Orotate + 5-Phospho-alpha-D-ribose 1-diphosphate => Orotidine 5-phosphate + Diphosphate | cytosol | 2.4.2.10 | 1154823.3.967_13.peg | -
Orotidine-5-Phosphate Decarboxylase | H+ + Orotidine 5-phosphate => CO2 + UMP | cytosol | 4.1.1.23 | 1154823.3.968_14.peg | -
Uridine Kinase (ATP:Uridine) | ATP + Uridine => ADP + H+ + UMP | cytosol | 2.7.1.213, 2.7.1.48 | SAG0090_RS113275 or WP_001227819.1 | -
cytidine kinase (dCTP:Cytidine) | Cytidine + dCTP => CMP + dCDP + H+ | cytosol | 2.7.1.48 | SAG0090_RS113275 | -
cytidine kinase (dUTP:Cytidine) | Cytidine + dUTP => CMP + dUDP + H+ | cytosol | 2.7.1.48 | SAG0090_RS113275 | -
cytidine kinase (dATP:Cytidine) | Cytidine + dATP => CMP + dADP + H+ | cytosol | 2.7.1.48 | SAG0090_RS113275 | -
cytidine kinase (dGTP:Cytidine) | Cytidine + dGTP => CMP + dGDP + H+ | cytosol | 2.7.1.48 | SAG0090_RS113275 | -
cytidine kinase (dTTP:Cytidine) | Cytidine + dTTP => CMP + dTDP + H+ | cytosol | 2.7.1.48 | SAG0090_RS113275 | -
uridine kinase (GTP:Uridine) | GTP + Uridine => GDP + H+ + UMP | cytosol | 2.7.1.48 | SAG0090_RS113275 or WP_001227819.1 | -
uridine kinase (ITP:Uridine) | ITP(3-) + Uridine => H+ + IDP(3-) + UMP | cytosol | 2.7.1.48 | SAG0090_RS113275 or WP_001227819.1 | -
uridine kinase (UTP:Uridine) | Uridine + UTP => H+ + UDP + UMP | cytosol | 2.7.1.48 | SAG0090_RS113275 | -
uridine kinase (dCTP:Uridine) | dCTP + Uridine => dCDP + H+ + UMP | cytosol | 2.7.1.48 | SAG0090_RS113275 | -
uridine kinase (dUTP:Uridine) | dUTP + Uridine => dUDP + H+ + UMP | cytosol | 2.7.1.48 | SAG0090_RS113275 | -
uridine kinase (dATP:Uridine) | dATP + Uridine => dADP + H+ + UMP | cytosol | 2.7.1.48 | SAG0090_RS113275 | -
uridine kinase (dGTP:Uridine) | dGTP + Uridine => dGDP + H+ + UMP | cytosol | 2.7.1.48 | SAG0090_RS113275 | -
uridine kinase (dTTP:Uridine) | dTTP + Uridine => dTDP + H+ + UMP | cytosol | 2.7.1.48 | SAG0090_RS113275 | -
yUMP synthetase | alpha-D-Ribose 5-phosphate + uracil <=> H2O + Pseudouridine 5-phosphate | cytosol | 4.2.1.70 | (SAG0090_RS110540 and SAG0090_RS115360) or ((SAG0090_RS112080 or WP_001222207.1) and (SAG0090_RS119770 or SAG0090_RS113395) and unknown genes and SAG0090_RS111040 and unknown gene) | -

Genes: 1154823.3.965_5.peg, 1154823.3.1844_4.peg, 1154823.3.1845_1.peg, 1154823.3.963_1.peg, 1154823.3.964_4.peg, 1154823.3.1948_19.peg, 1154823.3.1435_9.peg, 1154823.3.966_6.peg, 1154823.3.968_14.peg, 1154823.3.967_13.peg, SAG0090_RS113275, WP_001227819.1, SAG0090_RS110540, SAG0090_RS115360, SAG0090_RS112080, WP_001222207.1, SAG0090_RS119770, SAG0090_RS113395, SAG0090_RS111040

Subsystem: Pyrimidine synthesis